Pathway: Fluorobenzoate degradation - Limnohabitans sp. 103DPR2
KEGG pathway lim00364
Organism: Limnohabitans sp. 103DPR2 (Prokaryotes > Bacteria > Betaproteobacteria > Limnohabitans)
Derived from the reference map by orthology, which does not show that the pathway is active here.
Class: Metabolism > Xenobiotics biodegradation and metabolism

## Reactions
* Bromoxynil => 3,5-Dibromo-4-hydroxybenzamide. Bromoxynil + H2O <=> 3,5-Dibromo-4-hydroxybenzamide (R07780, EC 4.2.1.84). Catalysed by nitrile hydratase subunit alpha: nhhA (L103DPR2_00216); nitrile hydratase subunit beta: L103DPR2_00217.
* 5-Fluoromuconolactone => 2-Maleylacetate. 5-Fluoromuconolactone + H2O <=> 2-Maleylacetate + Hydrofluoric acid (R08120, EC 3.1.1.45). Catalysed by carboxymethylenebutenolidase: clcD_1 (L103DPR2_00345), clcD_2 (L103DPR2_02169).
* 4-Fluoromuconolactone => 2-Maleylacetate. 4-Fluoromuconolactone + H2O <=> 2-Maleylacetate + Hydrofluoric acid (R08121, EC 3.1.1.45). Catalysed by carboxymethylenebutenolidase: clcD_1, clcD_2.
